A KEGG organism pathway
Organism: Shewanella sp. LZH-2 (Prokaryotes > Bacteria > other Gammaproteobacteria > Shewanella)
The steps and any description are KEGG's general ones. This genome's genes are matched to them by orthology.
Only part of this genome's gene assignments is listed here.

Reaction sequence 1 (genes listed for only part of it)
Step 1: Pyruvate => (R)-2-Methylmalate. Reaction R07399.
Step 2: (R)-2-Methylmalate <=> 2-Methylmaleate. (R)-2-Methylmalate <=> 2-Methylmaleate + H2O (R03896, EC 4.2.1.35). Catalysed by 3-isopropylmalate/(R)-2-methylmalate dehydratase large subunit: leuC (JM642_02265); 3-isopropylmalate/(R)-2-methylmalate dehydratase small subunit: leuD (JM642_02270).
Step 3: 2-Methylmaleate <=> D-erythro-3-Methylmalate. 2-Methylmaleate + H2O <=> D-erythro-3-Methylmalate (R03898, EC 4.2.1.35). Catalysed by 3-isopropylmalate/(R)-2-methylmalate dehydratase large subunit: leuC; 3-isopropylmalate/(R)-2-methylmalate dehydratase small subunit: leuD.
Step 4: D-erythro-3-Methylmalate <=> 2-Oxobutanoate. 2-Oxobutanoate + CO2 + NADH + H+ <=> D-erythro-3-Methylmalate + NAD+ (R00994, EC 1.1.1.85). Catalysed by 3-isopropylmalate dehydrogenase: leuB (JM642_02260).

Further reactions
* Pyruvate => (S)-2-Acetolactate. (S)-2-Acetolactate + CO2 <=> 2 Pyruvate (R00226, EC 2.2.1.6). Catalysed by acetolactate synthase I/II/III large subunit: JM642_01920; acetolactate synthase I/III small subunit: ilvN (JM642_09490); acetolactate synthase II small subunit: ilvM (JM642_01925).
* Itaconate <=> Itaconyl-CoA. ATP + Itaconate + CoA <=> ADP + Orthophosphate + Itaconyl-CoA (R02404, EC 6.2.1.5). Catalysed by succinyl-CoA synthetase alpha subunit: sucD (JM642_11995); succinyl-CoA synthetase beta subunit: sucC (JM642_12000).

This pathway is C5-Branched dibasic acid metabolism - Shewanella sp. LZH-2.
KEGG pathway shel00660
Class: Metabolism > Carbohydrate metabolism
